AGORA 1.03 Halococcus morrhuae DSM1307: Valine, leucine, and isoleucine metabolism
Organism: Halococcus morrhuae DSM1307
25 reactions and 36 genes.

1. (R)-2,3-Dihydroxy-3-methylpentanoate:NADP+ oxidoreductase
   (R)-2,3-Dihydroxy-3-methylpentanoate + NADP+ ⇌ (R)-3-Hydroxy-3-methyl-2-oxopentanoate + H+ + NADPH  (cytosol)
   Genes: g.224181.CDS.2537 or g.224181.CDS.2537

2. (S)-2-Aceto-2-hydroxybutanoate isomerase
   (S)-2-Aceto-2-hydroxybutanoate ⇌ (R)-3-Hydroxy-3-methyl-2-oxopentanoate  (cytosol)
   Genes: g.224181.CDS.2537 or g.224181.CDS.2537

3. 3-hydroxyisobutyryl-CoA hydrolase, EC 3.1.2.4
   (S)-3-Hydroxyisobutyryl-CoA + H2O → 3-hydroxy-2-methylpropanoate + CoA + H+  (cytosol)

4. 3 hydroxyisobutyrate dehydrogenase
   3-hydroxy-2-methylpropanoate + NAD+ → 2-methyl-3-oxopropanoate + H+ + NADH  (cytosol)
   Genes: g.224181.CDS.238 or g.224181.CDS.793 or g.224181.CDS.2277 or g.224181.CDS.2133

5. 3-hydroxyisobutyrate dehydrogenase, EC 1.1.1.35
   3-hydroxy-2-methylpropanoate + NAD+ → H+ + (S)-Methylmalonate semialdehyde + NADH  (cytosol)

6. (S)-Methylmalonate semialdehyde:NAD+ oxidoreductase (CoA-propanoylating), EC 1.2.1.27
   CoA + (S)-Methylmalonate semialdehyde + NAD+ → CO2 + NADH + Propanoyl-CoA  (cytosol)

7. Isoleucine Transaminase, EC 2.6.1.42
   2-Oxoglutarate + L-isoleucine ⇌ 3-methyl-2-oxopentanoate + L-glutamate(1-)  (cytosol)
   Genes: g.224181.CDS.20

8. 2-oxoisovalerate dehydrogenase (acylating; 3-methyl-2-oxopentanoate), EC 1.2.1, 1.2.1.25
   3-methyl-2-oxopentanoate + CoA + NAD+ → 2-methylbutanoyl-CoA(4-) + CO2 + NADH  (cytosol)
   Genes: unknown gene

9. (S)-2-methylbutanoyl-CoA:oxygen 2,3-oxidoreductase, EC 1.3.99.2
   2 2-methylbutanoyl-CoA(4-) + O2 → 2 2-methylcrotonoyl-CoA(4-) + 2 H2O  (cytosol)
   Genes: g.224181.CDS.880 or g.224181.CDS.2569 or g.224181.CDS.1967 or g.224181.CDS.2364 or g.224181.CDS.2302 or g.224181.CDS.2997 or g.224181.CDS.349 or g.224181.CDS.507 or g.224181.CDS.667 or g.224181.CDS.2243 or g.224181.CDS.1216 or g.224181.CDS.40 or g.224181.CDS.825 or g.224181.CDS.130

10. Leucine Transaminase, EC 2.6.1.42, 2.6.1.6, 2.6.1.67
   2-Oxoglutarate + L-leucine ⇌ 4-methyl-2-oxopentanoate + L-glutamate(1-)  (cytosol)
   Genes: g.224181.CDS.20

11. 2-oxoisovalerate dehydrogenase (acylating; 4-methyl-2-oxopentaoate), EC 1.2.1, 1.2.1.25
   4-methyl-2-oxopentanoate + CoA + NAD+ ⇌ CO2 + Isovaleryl-CoA + NADH  (cytosol)
   Genes: unknown gene

12. Valine Transaminase, EC 2.6.1.42, 2.6.1.6
   2-Oxoglutarate + L-valine ⇌ 3-methyl-2-oxobutanoate + L-glutamate(1-)  (cytosol)
   Genes: g.224181.CDS.20

13. 3-methyl-2-oxobutanoate synthase
   3-Carboxy-3-hydroxy-4-methylpentanoate + CoA + H+ ⇌ 3-methyl-2-oxobutanoate + Acetyl-CoA + H2O  (cytosol)
   Genes: g.224181.CDS.2102 or g.224181.CDS.2314

14. 2-oxoisovalerate dehydrogenase (acylating; 3-methyl-2-oxobutanoate), EC 1.2.1.25
   3-methyl-2-oxobutanoate + CoA + NAD+ → CO2 + isobutyryl-CoA(4-) + NADH  (cytosol)

15. acyl-CoA dehydrogenase (Isobutiryl-CoA), EC 1.3.99.2
   2 isobutyryl-CoA(4-) + O2 → 2 2-Methylprop-2-enoyl-CoA + 2 H2O  (cytosol)
   Genes: g.224181.CDS.1216 or g.224181.CDS.825 or g.224181.CDS.130 or g.224181.CDS.40 or g.224181.CDS.2364 or g.224181.CDS.880 or g.224181.CDS.1967 or g.224181.CDS.2569 or g.224181.CDS.667 or g.224181.CDS.507 or g.224181.CDS.349 or g.224181.CDS.2243 or g.224181.CDS.2302 or g.224181.CDS.2997

16. 3-isopropylmalate dehydratase, EC 4.2.1.33
   3-Carboxy-2-hydroxy-4-methylpentanoate ⇌ 2-Isopropylmaleate + H2O  (cytosol)
   Genes: g.224181.CDS.2801 or g.224181.CDS.2201 or (g.224181.CDS.2201 and g.224181.CDS.2801)

17. 2-isopropylmalate hydratase, EC 4.2.1.33
   2-Isopropylmaleate + H2O ⇌ 3-Carboxy-3-hydroxy-4-methylpentanoate  (cytosol)
   Genes: g.224181.CDS.2801 or g.224181.CDS.2201 or (g.224181.CDS.2201 and g.224181.CDS.2801)

18. ketol-acid reductoisomerase (2,3-dihydroxy-3-methylbutanoate), EC 1.1.1.383, 1.1.1.86
   (R)-2,3-Dihydroxy-3-methylbutanoate + NADP+ ⇌ (S)-2-Acetolactate + H+ + NADPH  (cytosol)
   Genes: g.224181.CDS.2537 or g.224181.CDS.2537

19. 2-Acetolactate pyruvate-lyase (carboxylating), EC 2.2.1.6
   (S)-2-Acetolactate + Thiamine diphosphate ⇌ Hydroxy ethyl Thiamin diphosphate + pyruvate  (cytosol)
   Genes: (g.224181.CDS.841 or g.224181.CDS.403 or g.224181.CDS.2640 or g.224181.CDS.2553 or g.224181.CDS.2285) and g.224181.CDS.2729

20. (S)-2-Aceto-2-hydroxybutanoate pyruvate-lyase (carboxylating)
   2-Oxobutanoate + Hydroxy ethyl Thiamin diphosphate ⇌ (S)-2-Aceto-2-hydroxybutanoate + Thiamine diphosphate  (cytosol)
   Genes: (g.224181.CDS.2285 or g.224181.CDS.2553 or g.224181.CDS.2640 or g.224181.CDS.403 or g.224181.CDS.841) and g.224181.CDS.2729

21. pyruvatethiamin diphosphate acetaldehydetransferase
   H+ + pyruvate + Thiamine diphosphate → CO2 + Hydroxy ethyl Thiamin diphosphate  (cytosol)
   Genes: g.224181.CDS.2729 and (g.224181.CDS.841 or g.224181.CDS.2640 or g.224181.CDS.403 or g.224181.CDS.2553 or g.224181.CDS.2285)

22. (S)-2-Acetolactate isomerase
   (S)-2-Acetolactate ⇌ 2-Oxo-3-hydroxyisovalerate  (cytosol)
   Genes: g.224181.CDS.2537

23. ketol-acid reductoisomerase (2,3-dihydroxy-3-methylbutanoate)
   (R)-2,3-Dihydroxy-3-methylbutanoate + NADP+ ⇌ 2-Oxo-3-hydroxyisovalerate + H+ + NADPH  (cytosol)
   Genes: g.224181.CDS.2537 or g.224181.CDS.2537

24. 2-Methylacetyl-CoA thiolase, EC 2.3.1.16, 2.3.1.9
   2-methylacetoacetyl-CoA(4-) + CoA → Acetyl-CoA + Propanoyl-CoA  (cytosol)
   Genes: g.224181.CDS.854 or g.224181.CDS.2966 or g.224181.CDS.2116 or g.224181.CDS.2563 or g.224181.CDS.2949

25. Methylcrotonyl-CoA carboxylase
   3-methylbut-2-enoyl-CoA(4-) + ATP + Bicarbonate ⇌ trans-3-methylglutaconyl-CoA(5-) + ADP + H+ + phosphate  (cytosol)
   Genes: g.224181.CDS.1484 and unknown gene